One subsystem of RAW264_7_without metabolites (mabouelkheirdepauw/modelwithoutmetabolites), a genome-scale metabolic model of Mus musculus: 31 reactions.

1. R group coenzyme a ligase
   R total + CoA <=> R total Coenzyme A  (cytoplasm)

2. R group to palmitate conversion
   R total Coenzyme A <=> Palmitoyl-CoA (n-C16:0CoA)  (cytoplasm)

3. R group artificial flux
   Palmitoyl-CoA (n-C16:0CoA) => R group 1 Coenzyme A homo sapiens  (cytoplasm)

4. R total flux
   R group 1 Coenzyme A homo sapiens => R total Coenzyme A  (cytoplasm)

5. R total flux 3 position
   R group 1 Coenzyme A homo sapiens + R group 2 Coenzyme A homo sapiens => 2 R total 3 Coenzyme A  (cytoplasm)

6. R group to palmitate conversion
   R total 3 Coenzyme A <=> Palmitoyl-CoA (n-C16:0CoA)  (cytoplasm)

7. R group to palmitate conversion
   R total 2 coenzyme A <=> Palmitoyl-CoA (n-C16:0CoA)  (cytoplasm)

8. R group coenzyme a ligase
   R total 2 position + CoA <=> R total 2 coenzyme A  (cytoplasm)

9. R group artificial flux (C16:1)
   FADH2 [mitochondrion] + Hexadecenoyl-CoA (n-C16:1CoA) [cytoplasm] => R group 1 Coenzyme A homo sapiens [cytoplasm] + FAD [mitochondrion]

10. R group artificial flux
   Tetradecanoyl-CoA (n-C14:0CoA) => 0.875 R group 1 Coenzyme A homo sapiens  (cytoplasm)

11. R group artificial flux
   3 FADH2 [mitochondrion] + 2 H+ [mitochondrion] + 2 NADPH [mitochondrion] + timnodonyl coenzyme A [cytoplasm] => 1.25 R group 2 Coenzyme A homo sapiens [cytoplasm] + 3 FAD [mitochondrion] + 2 NADP+ [mitochondrion]

12. R group artificial flux
   docosa-4;7;10;13;16-pentaenoyl coenzyme A [cytoplasm] + 3 FADH2 [mitochondrion] + 2 H+ [mitochondrion] + 2 NADPH [mitochondrion] => 1.375 R group 2 Coenzyme A homo sapiens [cytoplasm] + 3 FAD [mitochondrion] + 2 NADP+ [mitochondrion]

13. R group artificial flux
   cervonyl coenzyme A [cytoplasm] + 3 FADH2 [mitochondrion] + 3 H+ [mitochondrion] + 3 NADPH [mitochondrion] => 1.375 R group 2 Coenzyme A homo sapiens [cytoplasm] + 3 FAD [mitochondrion] + 3 NADP+ [mitochondrion]

14. R group artificial flux
   Stearoyl-CoA (n-C18:0CoA) => 1.125 R group 3 Coenzyme A homo sapiens  (cytoplasm)

15. R total flux
   R group 3 Coenzyme A homo sapiens => R total Coenzyme A  (cytoplasm)

16. R group artificial flux
   FADH2 [mitochondrion] + Octadecenoyl-CoA (n-C18:1CoA) [cytoplasm] => 1.125 R group 3 Coenzyme A homo sapiens [cytoplasm] + FAD [mitochondrion]

17. R group artificial flux
   FADH2 [mitochondrion] + vaccenyl coenzyme A [cytoplasm] => 1.125 R group 3 Coenzyme A homo sapiens [cytoplasm] + FAD [mitochondrion]

18. R group artificial flux
   2 FADH2 [mitochondrion] + linoelaidyl coenzyme A [cytoplasm] => 1.125 R group 3 Coenzyme A homo sapiens [cytoplasm] + 2 FAD [mitochondrion]

19. R group artificial flux
   FADH2 [mitochondrion] + Hexadecenoyl-CoA (n-C16:1CoA) [cytoplasm] => R group 4 Coenzyme A homo sapiens [cytoplasm] + FAD [mitochondrion]

20. R total flux
   R group 4 Coenzyme A homo sapiens => R total Coenzyme A  (cytoplasm)

21. R group artificial flux
   FADH2 [mitochondrion] + Octadecenoyl-CoA (n-C18:1CoA) [cytoplasm] => 1.125 R group 4 Coenzyme A homo sapiens [cytoplasm] + FAD [mitochondrion]

22. R group artificial flux
   2 FADH2 [mitochondrion] + linoelaidyl coenzyme A [cytoplasm] => 1.125 R group 4 Coenzyme A homo sapiens [cytoplasm] + 2 FAD [mitochondrion]

23. R group artificial flux
   FADH2 [mitochondrion] + nervonyl coenzyme A [cytoplasm] => 1.5 R group 4 Coenzyme A homo sapiens [cytoplasm] + FAD [mitochondrion]

24. R group artificial flux
   FADH2 [mitochondrion] + trans-Octadec-2-enoyl-CoA [cytoplasm] => 1.125 R group 4 Coenzyme A homo sapiens [cytoplasm] + FAD [mitochondrion]

25. R group artificial flux
   lignocericyl coenzyme A => 1.5 R group 5 Coenzyme A homo sapiens  (cytoplasm)

26. R total flux
   R group 5 Coenzyme A homo sapiens => R total Coenzyme A  (cytoplasm)

27. R group artificial flux
   FADH2 [mitochondrion] + trans-Hexadec-2-enoyl-CoA [cytoplasm] => R group 6 Coenzyme A homo sapiens [cytoplasm] + FAD [mitochondrion]

28. R total flux
   R group 6 Coenzyme A homo sapiens => R total Coenzyme A  (cytoplasm)

29. R group to palmitate conversion
   R total Coenzyme A <=> Palmitoyl-CoA (n-C16:0CoA)  (mitochondrion)

30. R group to palmitate conversion
   R total 2 coenzyme A <=> Palmitoyl-CoA (n-C16:0CoA)  (mitochondrion)

31. R group to palmitate conversion
   R total 3 Coenzyme A <=> Palmitoyl-CoA (n-C16:0CoA)  (mitochondrion)

Subsystem: R Group Synthesis